EMBL GEMs Fournierella massiliensis AM2: Amino acids and related molecules
Organism: Fournierella massiliensis AM2
12 reactions and 8 genes.
The model file names no subsystems; reactions are grouped by the subsystem or pathway that their identifiers have in BiGG, VMH, KEGG or MetaCyc, so a group may be only a fragment of its pathway.

reaction | equation | compartment | EC | gene rule | PMID
APATi: Tetrahydrodipicolinate acetyltransferase | Acetyl-CoA + H2O + 2,3,4,5-Tetrahydrodipicolinate => CoA + N Acetyl L 2 amino 6 oxopimelate | cytosol | 2.3.1.-, 2.3.1.89 | dapD [WP_058963381_1] | -
APTA1i: Acetyl L L diaminopimelate aminotransferase | L-Glutamate + N Acetyl L 2 amino 6 oxopimelate => 2-Oxoglutarate + N6 Acetyl LL 2 6 diaminopimelate | cytosol | - | WP_058963388.1 | -
ADPDA: N6 acetyl LL 2 6 diaminoheptanedioate amidohydrolase | H2O + N6 Acetyl LL 2 6 diaminopimelate <=> LL-2,6-Diaminoheptanedioate + Acetate | cytosol | - | - | -
DHAD3: Dihydroxy acid dehydratase  2 3 dihydroxy 3 methylpentanoate | (R)-2,3-Dihydroxy-3-methylpentanoate => H2O + R 2 Oxo 3 methylpentanoate | cytosol | - | WP_058963204.1 | -
ILEDHr: Isoleucine dehydrogenase | H2O + L-Isoleucine + NAD+ <=> H+ + NADH + Ammonium + R 2 Oxo 3 methylpentanoate | cytosol | 1.4.1.20, 1.4.1.9 | - | -
IG3PS_1: Imidazole glycerol 3 phosphate synthase | L-Glutamine + 5-[(5-phospho-1-deoxyribulos-1-ylamino)methylideneamino]-1-(5-phosphoribosyl)imidazole-4-carboxamide => 5-Amino-1-(5-Phospho-D-ribosyl)imidazole-4-carboxamide + D-erythro-1-(Imidazol-4-yl)glycerol 3-phosphate + L-Glutamate + 2 H+ | cytosol | 2.4.2.-, 4.1.3.-, 4.3.2. | hisF [WP_058962659_1] | -
IGPDH_1: Imidazoleglycerol phosphate dehydratase | D-erythro-1-(Imidazol-4-yl)glycerol 3-phosphate + H+ => H2O + 3-(Imidazol-4-yl)-2-oxopropyl phosphate | cytosol | 4.2.1.19 | hisB [WP_058962662_1] | -
HSTPTr: Histidinol phosphate transaminase | L-Glutamate + 3-(Imidazol-4-yl)-2-oxopropyl phosphate => 2-Oxoglutarate + H+ + L-Histidinol phosphate | cytosol | 2.6.1.9 | hisH [WP_058962661_1] | -
ORNTAC_1: Ornithine transacetylase | N2-Acetyl-L-ornithine + L-Glutamate <=> N-Acetyl-L-glutamate + L Ornithine | cytosol | 2.3.1.35 | - | -
PRAMPC_1: Phosphoribosyl AMP cyclohydrolase | H+ + H2O + 1-(5-Phosphoribosyl)-AMP => 1-(5-Phosphoribosyl)-5-[(5-phosphoribosylamino)methylideneamino]imidazole-4-carboxamide | cytosol | 3.5.4.19 | hisIE [WP_058962658_1] | -
METSR_R1: L methionine R oxide reductase  trdrd | Reduced thioredoxin + L methionine R oxide => H2O + L-Methionine + Oxidized thioredoxin | cytosol | - | WP_058965162.1 | -
METSR_R2: L methionine R oxide  H2O2 | Hydrogen peroxide + L-Methionine => H2O + L methionine R oxide | cytosol | - | WP_058965162.1 | -